Pathway: Metabolic pathways - Alteromonas sp. Mac2 (part 8 of 8)
KEGG pathway alz01100
Organism: Alteromonas sp. Mac2 (Prokaryotes > Bacteria > other Gammaproteobacteria > Alteromonas)
Projected from a reference pathway through KEGG orthologs, so not all of it need apply to this organism.

[Further reactions]
* D-Glucose 6-phosphate <=> D-Glucose. ATP + D-Glucose <=> ADP + D-Glucose 6-phosphate (R00299, EC 2.7.1.2). Catalysed by glucokinase: glk.
* D-Glucose 6-phosphate <=> D-Fructose 6-phosphate (R00771, EC 5.3.1.9). Catalysed by glucose-6-phosphate isomerase: AV940_15280.
* D-Ornithine <=> 5-Amino-2-oxopentanoic acid. D-Ornithine + H2O + Oxygen <=> 5-Amino-2-oxopentanoic acid + Ammonia + Hydrogen peroxide (R02457, EC 1.4.3.3). Catalysed by D-amino-acid oxidase: AV940_11820.
* D-Ornithine <=> 5-Amino-2-oxopentanoic acid. D-Ornithine + 2-Oxo acid <=> 5-Amino-2-oxopentanoic acid + D-Amino acid (R02459, EC 2.6.1.21). Catalysed by D-alanine transaminase: AV940_06140.
* Lactosylceramide <=> Glucosylceramide. Lactosylceramide + H2O <=> Glucosylceramide + D-Galactose (R03355, EC 3.2.1.23). Catalysed by beta-galactosidase: lacZ.
* Glutathione <=> Cys-Gly. Glutathione + H2O <=> Cys-Gly + L-Glutamate (R00494, EC 3.4.19.13). Catalysed by gamma-glutamyltranspeptidase / glutathione hydrolase: AV940_01955, AV940_02525, AV940_05985.
* Cys-Gly <=> Glycine + L-Cysteine. Cys-Gly + H2O <=> L-Cysteine + Glycine (R00899, EC 3.4.11.1, 3.4.11.2, 3.4.11.23). Catalysed by leucyl aminopeptidase: AV940_15860, AV940_16160; aminopeptidase N: pepN (AV940_05180); PepB aminopeptidase: AV940_17650.
* Glutathione <=> (5-L-Glutamyl)-L-amino acid. Glutathione + L-Amino acid <=> Cys-Gly + (5-L-Glutamyl)-L-amino acid (R01262, EC 2.3.2.2). Catalysed by gamma-glutamyltranspeptidase / glutathione hydrolase: AV940_01955, AV940_02525, AV940_05985.
* Glutathione <=> R-S-Glutathione. RX + Glutathione <=> Halide + R-S-Glutathione (R03522, EC 2.5.1.18). Catalysed by glutathione S-transferase: AV940_01025, AV940_06940, AV940_12275, AV940_14040, AV940_15265, AV940_15705, AV940_19535.
* R-S-Glutathione <=> R-S-Cysteinylglycine. R-S-Glutathione + H2O <=> R-S-Cysteinylglycine + L-Glutamate (R03916, EC 2.3.2.2). Catalysed by gamma-glutamyltranspeptidase / glutathione hydrolase: AV940_01955, AV940_02525, AV940_05985.
* R-S-Cysteinylglycine <=> S-Substituted L-cysteine. R-S-Cysteinylglycine + H2O <=> S-Substituted L-cysteine + Glycine (R04951, EC 3.4.11.1, 3.4.11.2, 3.4.11.23). Catalysed by leucyl aminopeptidase: AV940_15860, AV940_16160; aminopeptidase N: pepN; PepB aminopeptidase: AV940_17650.
* Glutathione disulfide <=> Glutathione. 2 Glutathione + NADP+ <=> Glutathione disulfide + NADPH + H+ (R00115, EC 1.8.1.7). Catalysed by glutathione reductase (NADPH): AV940_17480.
* Glutathione disulfide <=> Glutathione. Hydrogen peroxide + 2 Glutathione <=> Glutathione disulfide + 2 H2O (R00274, EC 1.11.1.9). Catalysed by glutathione peroxidase: AV940_10255.
* Glutathione disulfide <=> Glutathione. 2 Glutathione + ROOH <=> Glutathione disulfide + H2O + ROH (R12578, EC 1.11.1.27). Catalysed by glutathione-dependent peroxiredoxin: AV940_15140; glutaredoxin/glutathione-dependent peroxiredoxin: AV940_00865.
* Peptide <=> L-Proline. Peptide + H2O <=> L-Proline + Peptide (R00135, EC 3.4.11.5). Catalysed by proline iminopeptidase: AV940_17585.
* 4-Carboxy-4-hydroxy-2-oxoadipate <=> Oxaloacetate. 4-Carboxy-4-hydroxy-2-oxoadipate <=> Oxaloacetate + Pyruvate (R00350, EC 4.1.3.17). Catalysed by 4-hydroxy-4-methyl-2-oxoglutarate aldolase: AV940_17870.
* 4-Hydroxy-2-oxoglutarate <=> Glyoxylate. 4-Hydroxy-2-oxoglutarate <=> Pyruvate + Glyoxylate (R00470, EC 4.1.3.42). Catalysed by 2-dehydro-3-deoxyphosphogluconate aldolase / (4S)-4-hydroxy-2-oxoglutarate aldolase: AV940_11450, AV940_16395.
* L-Asparagine <=> L-Aspartate. L-Asparagine + H2O <=> L-Aspartate + Ammonia (R00485, EC 3.5.1.1). Catalysed by L-asparaginase: ansA (AV940_06475).
* L-Asparagine <=> L-Aspartate. ATP + L-Aspartate + L-Glutamine + H2O <=> AMP + Diphosphate + L-Asparagine + L-Glutamate (R00578, EC 6.3.5.4). Catalysed by asparagine synthase (glutamine-hydrolysing): asnB (AV940_08955).
* ITP <=> IDP. ITP + H2O <=> IDP + Orthophosphate (R00719, EC 3.6.1.73). Catalysed by inosine/xanthosine triphosphatase: AV940_19055.
* ITP <=> IMP. ITP + H2O <=> IMP + Diphosphate (R00720, EC 3.6.1.66). Catalysed by XTP/dITP diphosphohydrolase: AV940_04535; nucleoside triphosphate diphosphatase: AV940_03880.
* ITP <=> IDP. ATP + IDP <=> ADP + ITP (R00722, EC 2.7.4.6). Catalysed by nucleoside-diphosphate kinase: AV940_13265.
* Ethanol <=> Acetaldehyde. Ethanol + NADP+ <=> Acetaldehyde + NADPH + H+ (R00746, EC 1.1.1.2). Catalysed by alcohol/geraniol dehydrogenase (NADP+): AV940_07845.
* Ethanol <=> Acetaldehyde. Ethanol + NAD+ <=> Acetaldehyde + NADH + H+ (R00754, EC 1.1.1.1). Catalysed by S-(hydroxymethyl)glutathione dehydrogenase / alcohol dehydrogenase: AV940_15315.
* Mannitol <=> D-Fructose. Mannitol + NAD+ <=> D-Fructose + NADH + H+ (R00868, EC 1.1.1.67). Catalysed by mannitol 2-dehydrogenase: AV940_11030.
* D-Ribose <=> D-Ribose 5-phosphate. ATP + D-Ribose <=> ADP + D-Ribose 5-phosphate (R01051, EC 2.7.1.15). Catalysed by ribokinase: AV940_14850.
* ADP-ribose <=> D-Ribose 5-phosphate. ADP-ribose + H2O <=> AMP + D-Ribose 5-phosphate (R01054, EC 3.6.1.13, 3.6.1.-). Catalysed by ADP-ribose diphosphatase: nudF (AV940_03315), AV940_07950; ADP compounds hydrolase: AV940_19065.
* O-Acetyl-L-homoserine <=> L-Homocysteine. O-Acetyl-L-homoserine + Hydrogen sulfide <=> L-Homocysteine + Acetate (R01287, EC 2.5.1.49). Catalysed by O-acetylhomoserine (thiol)-lyase: AV940_06010, AV940_08755.
* D-Xylose <=> D-Xylulose (R01432, EC 5.3.1.5). Catalysed by xylose isomerase: AV940_04300.
* Cob(I)alamin <=> Cobamide coenzyme. ATP + Cob(I)alamin <=> Triphosphate + Cobamide coenzyme (R01492, EC 2.5.1.17). Catalysed by cob(I)alamin adenosyltransferase: AV940_07250.
* Deoxycytidine <=> dCMP. dCMP + H2O <=> Deoxycytidine + Orthophosphate (R01664, EC 3.1.3.5, 3.1.3.89). Catalysed by 5'/3'-nucleotidase: AV940_02930; 5'-deoxynucleotidase: AV940_06200, AV940_11360.
* Deoxycytidine <=> dCMP. ATP + Deoxycytidine <=> ADP + dCMP (R01666, EC 2.7.1.74). Catalysed by deoxyadenosine/deoxycytidine kinase: AV940_15450.
* Pyridoxal <=> Pyridoxamine. Pyridoxamine + H2O + Oxygen <=> Pyridoxal + Ammonia + Hydrogen peroxide (R01710, EC 1.4.3.5). Catalysed by pyridoxamine 5'-phosphate oxidase: AV940_06815, AV940_12910.
* Pyridoxal <=> Pyridoxine. Pyridoxine + Oxygen <=> Pyridoxal + Hydrogen peroxide (R01711, EC 1.4.3.5). Catalysed by pyridoxamine 5'-phosphate oxidase: AV940_06815, AV940_12910.
* (R)-S-Lactoylglutathione <=> (R)-Lactate. (R)-S-Lactoylglutathione + H2O <=> Glutathione + (R)-Lactate (R01736, EC 3.1.2.6). Catalysed by hydroxyacylglutathione hydrolase: AV940_11920, AV940_16810.
* O-Acetyl-L-homoserine <=> L-Homoserine. Acetyl-CoA + L-Homoserine <=> CoA + O-Acetyl-L-homoserine (R01776, EC 2.3.1.31). Catalysed by homoserine O-acetyltransferase/O-succinyltransferase: AV940_08040; homoserine O-succinyltransferase/O-acetyltransferase: AV940_09635.
* D-Glucosamine <=> D-Glucosamine 6-phosphate. ATP + D-Glucosamine <=> ADP + D-Glucosamine 6-phosphate (R01961, EC 2.7.1.8). Catalysed by glucosamine kinase: AV940_04380.
* O-Acetyl-L-homoserine <=> L-Homocysteine. O-Acetyl-L-homoserine + Thiosulfate + Thioredoxin + H+ <=> L-Homocysteine + Sulfite + Thioredoxin disulfide + Acetate (R02026). Catalysed by O-acetylhomoserine (thiol)-lyase: AV940_06010, AV940_08755.
* Imidazole-4-acetaldehyde <=> Imidazole-4-acetate. Imidazole-4-acetaldehyde + NAD+ + H2O <=> Imidazole-4-acetate + NADH + H+ (R04065, EC 1.2.1.3). Catalysed by aldehyde dehydrogenase (NAD+): AV940_02510.
* (S)-Lactaldehyde <=> (S)-Lactate. (S)-Lactaldehyde + NAD+ + H2O <=> (S)-Lactate + NADH + H+ (R01446, EC 1.2.1.22). Catalysed by lactaldehyde dehydrogenase / glycolaldehyde dehydrogenase: AV940_00580, AV940_03100.
* Arachidonate <=> Phosphatidylcholine. Phosphatidylcholine + H2O <=> 1-Acyl-sn-glycero-3-phosphocholine + Arachidonate (R01317, EC 3.1.1.4). Catalysed by phospholipase A1/A2: AV940_13185; TAG lipase / steryl ester hydrolase / phospholipase A2 / LPA acyltransferase: AV940_12325.
* Nicotinamide-beta-riboside <=> Nicotinamide D-ribonucleotide. Nicotinamide D-ribonucleotide + H2O <=> Nicotinamide-beta-riboside + Orthophosphate (R02323, EC 3.1.3.5). Catalysed by 5'/3'-nucleotidase: AV940_02930.
* Nicotinamide D-ribonucleotide <=> NAD+. NAD+ + H2O <=> AMP + Nicotinamide D-ribonucleotide (R00103, EC 3.6.1.22, 3.6.1.9). Catalysed by NAD+ diphosphatase: AV940_18120; nucleoside triphosphate diphosphatase: AV940_03880.
* Nicotinamide D-ribonucleotide <=> NAD+. ATP + Nicotinamide D-ribonucleotide <=> Diphosphate + NAD+ (R00137, EC 2.7.7.18). Catalysed by nicotinate-nucleotide adenylyltransferase: AV940_06420.
* Nicotinamide D-ribonucleotide <=> Nicotinate D-ribonucleotide. Nicotinamide D-ribonucleotide + H2O <=> Nicotinate D-ribonucleotide + Ammonia (R02322, EC 3.5.1.42). Catalysed by nicotinamide-nucleotide amidase: AV940_04615.
* Deoxycytidine <=> Deoxyuridine. Deoxycytidine + H2O <=> Deoxyuridine + Ammonia (R02485, EC 3.5.4.5). Catalysed by cytidine deaminase: AV940_10535.
* Deoxyuridine <=> dUMP. ATP + Deoxyuridine <=> ADP + dUMP (R02099, EC 2.7.1.21). Catalysed by thymidine kinase: AV940_13685.
* Deoxyuridine <=> dUMP. dUMP + H2O <=> Deoxyuridine + Orthophosphate (R02102, EC 3.1.3.5, 3.1.3.89). Catalysed by 5'/3'-nucleotidase: AV940_02930; 5'-deoxynucleotidase: AV940_06200, AV940_11360.
* (R)-S-Lactoylglutathione <=> Methylglyoxal. (R)-S-Lactoylglutathione <=> Glutathione + Methylglyoxal (R02530, EC 4.4.1.5). Catalysed by lactoylglutathione lyase: AV940_09095, AV940_10110, AV940_14005.
* beta-D-Fructose 6-phosphate <=> alpha-D-Glucose 6-phosphate. alpha-D-Glucose 6-phosphate <=> beta-D-Fructose 6-phosphate (R02740, EC 5.3.1.9). Catalysed by glucose-6-phosphate isomerase: AV940_15280.
* 2-Deoxy-D-ribose 5-phosphate <=> Deoxyribose. 2-Deoxy-D-ribose 5-phosphate + ADP <=> Deoxyribose + ATP (R02750, EC 2.7.1.15). Catalysed by ribokinase: AV940_14850.
* 3-Oxoacyl-[acyl-carrier protein] <=> (3R)-3-Hydroxyacyl-[acyl-carrier protein]. (3R)-3-Hydroxyacyl-[acyl-carrier protein] + NADP+ <=> 3-Oxoacyl-[acyl-carrier protein] + NADPH + H+ (R02767, EC 1.1.1.100). Catalysed by 3-oxoacyl-[acyl-carrier protein] reductase: AV940_06705, fabG, AV940_09835, AV940_13830, AV940_16300.
* (3R)-3-Hydroxyacyl-[acyl-carrier protein] <=> trans-2,3-Dehydroacyl-[acyl-carrier protein]. (3R)-3-Hydroxyacyl-[acyl-carrier protein] <=> trans-2,3-Dehydroacyl-[acyl-carrier protein] + H2O (R10208, EC 4.2.1.59). Catalysed by 3-hydroxyacyl-[acyl-carrier protein] dehydratase / trans-2-decenoyl-[acyl-carrier protein] isomerase: AV940_05245; 3-hydroxyacyl-[acyl-carrier-protein] dehydratase: AV940_04935.
* UDP-N-acetylmuramoyl-L-alanine <=> UDP-N-acetylmuramoyl-L-alanyl-D-glutamate. ATP + UDP-N-acetylmuramoyl-L-alanine + D-Glutamate <=> ADP + Orthophosphate + UDP-N-acetylmuramoyl-L-alanyl-D-glutamate (R02783, EC 6.3.2.9). Catalysed by UDP-N-acetylmuramoylalanine--D-glutamate ligase: AV940_15065.
* UDP-N-acetylmuramoyl-L-alanyl-gamma-D-glutamyl-L-lysine <=> UDPMurNAc(oyl-L-Ala-D-gamma-Glu-L-Lys-D-Ala-D-Ala). ATP + UDP-N-acetylmuramoyl-L-alanyl-gamma-D-glutamyl-L-lysine + D-Alanyl-D-alanine <=> ADP + Orthophosphate + UDPMurNAc(oyl-L-Ala-D-gamma-Glu-L-Lys-D-Ala-D-Ala) (R04573, EC 6.3.2.10). Catalysed by UDP-N-acetylmuramoyl-tripeptide--D-alanyl-D-alanine ligase: murF.
* UDPMurNAc(oyl-L-Ala-D-gamma-Glu-L-Lys-D-Ala-D-Ala) <=> MurAc(oyl-L-Ala-D-gamma-Glu-L-Lys-D-Ala-D-Ala)-diphospho-undecaprenol. UDPMurNAc(oyl-L-Ala-D-gamma-Glu-L-Lys-D-Ala-D-Ala) + di-trans,poly-cis-Undecaprenyl phosphate <=> UMP + MurAc(oyl-L-Ala-D-gamma-Glu-L-Lys-D-Ala-D-Ala)-diphospho-undecaprenol (R05629, EC 2.7.8.13). Catalysed by phospho-N-acetylmuramoyl-pentapeptide-transferase: AV940_15070.
* MurAc(oyl-L-Ala-D-gamma-Glu-L-Lys-D-Ala-D-Ala)-diphospho-undecaprenol <=> Undecaprenyl-diphospho-N-acetylmuramoyl-(N-acetylglucosamine)-L-alanyl-gamma-D-glutamyl-L-lysyl-D-alanyl-D-alanine. MurAc(oyl-L-Ala-D-gamma-Glu-L-Lys-D-Ala-D-Ala)-diphospho-undecaprenol + UDP-N-acetyl-alpha-D-glucosamine <=> Undecaprenyl-diphospho-N-acetylmuramoyl-(N-acetylglucosamine)-L-alanyl-gamma-D-glutamyl-L-lysyl-D-alanyl-D-alanine + UDP (R05662, EC 2.4.1.227). Catalysed by UDP-N-acetylglucosamine--N-acetylmuramyl-(pentapeptide) pyrophosphoryl-undecaprenol N-acetylglucosamine transferase: murG.
* XTP <=> Xanthosine 5'-phosphate. XTP + H2O <=> Xanthosine 5'-phosphate + Diphosphate (R02720, EC 3.6.1.66). Catalysed by XTP/dITP diphosphohydrolase: AV940_04535.
* Pantetheine <=> Pantetheine 4'-phosphate. ATP + Pantetheine <=> ADP + Pantetheine 4'-phosphate (R02971, EC 2.7.1.33). Catalysed by type III pantothenate kinase: AV940_02460.
* Leukotriene B4 <=> Leukotriene A4. Leukotriene A4 + H2O <=> Leukotriene B4 (R03057, EC 3.3.2.6). Catalysed by leukotriene-A4 hydrolase: AV940_04340.
* N-Formyl-L-aspartate <=> L-Aspartate. N-Formyl-L-aspartate + H2O <=> Formate + L-Aspartate (R00526, EC 3.5.1.15). Catalysed by aspartoacylase: AV940_15005.
* UDP-N-acetylmuramoyl-L-alanine <=> UDP-N-acetylmuramate. ATP + UDP-N-acetylmuramate + L-Alanine <=> ADP + Orthophosphate + UDP-N-acetylmuramoyl-L-alanine (R03193, EC 6.3.2.8). Catalysed by UDP-N-acetylmuramate--alanine ligase: murC (AV940_15050).
* 4-Trimethylammoniobutanal <=> 4-Trimethylammoniobutanoate. 4-Trimethylammoniobutanal + NAD+ + H2O <=> 4-Trimethylammoniobutanoate + NADH + H+ (R03283, EC 1.2.1.3). Catalysed by aldehyde dehydrogenase (NAD+): AV940_02510.
* 4-Trimethylammoniobutanoate <=> Carnitine. 4-Trimethylammoniobutanoate + 2-Oxoglutarate + Oxygen <=> Carnitine + Succinate + CO2 (R02397, EC 1.14.11.1). Catalysed by gamma-butyrobetaine dioxygenase: AV940_09285.
* 3'-AMP <=> Adenosine. 3'-AMP + H2O <=> Adenosine + Orthophosphate (R01562, EC 3.1.3.6). Catalysed by 5'/3'-nucleotidase: AV940_02930.
* 3'-UMP <=> Uridine. 3'-UMP + H2O <=> Uridine + Orthophosphate (R01877, EC 3.1.3.6). Catalysed by 5'/3'-nucleotidase: AV940_02930.
* Cyanate <=> Carbamate. Cyanate + H+ + HCO3- <=> CO2 + Carbamate (R03546, EC 4.2.1.104). Catalysed by cyanate lyase: AV940_07750.
* Carbamate <=> Carbamoyl phosphate. ATP + Carbamate <=> ADP + Carbamoyl phosphate (R01395, EC 6.3.5.5). Catalysed by carbamoyl-phosphate synthase large subunit: carB; carbamoyl-phosphate synthase small subunit: AV940_07975.
* L-Selenocysteine <=> L-Alanine + Hydrogen selenide. L-Selenocysteine + Reduced acceptor <=> Hydrogen selenide + L-Alanine + Acceptor (R03599, EC 4.4.1.16). Catalysed by cysteine desulfurase / selenocysteine lyase: AV940_13285.
* Linoleate <=> Phosphatidylcholine. Phosphatidylcholine + H2O <=> 1-Acyl-sn-glycero-3-phosphocholine + Linoleate (R07064, EC 3.1.1.4). Catalysed by phospholipase A1/A2: AV940_13185; TAG lipase / steryl ester hydrolase / phospholipase A2 / LPA acyltransferase: AV940_12325.
* Glutaminyl-tRNA <=> L-Glutamine. ATP + L-Glutamine + tRNA(Gln) <=> AMP + Diphosphate + Glutaminyl-tRNA (R03652, EC 6.1.1.18). Catalysed by glutaminyl-tRNA synthetase: AV940_10315.
* Phylloquinone <=> Phylloquinol. Phylloquinone + NADH + H+ <=> Phylloquinol + NAD+ (R03816, EC 1.6.5.2). Catalysed by NAD(P)H dehydrogenase (quinone): AV940_05865.
* 3'-CMP <=> Cytidine. 3'-CMP + H2O <=> Cytidine + Orthophosphate (R02370, EC 3.1.3.6). Catalysed by 5'/3'-nucleotidase: AV940_02930.
* 3-Hydroxyisovaleryl-CoA <=> 3-Methylcrotonyl-CoA. 3-Hydroxyisovaleryl-CoA <=> 3-Methylcrotonyl-CoA + H2O (R04137, EC 4.2.1.17). Catalysed by 3-hydroxyacyl-CoA dehydrogenase / enoyl-CoA hydratase / 3-hydroxybutyryl-CoA epimerase: fadJ; 3-hydroxyacyl-CoA dehydrogenase / enoyl-CoA hydratase / 3-hydroxybutyryl-CoA epimerase / enoyl-CoA isomerase: fadB.
* alpha-D-Galactosyl-(1->4)-beta-D-galactosyl-(1->4)-beta-D-glucosyl-(1<->1)-ceramide <=> Lactosylceramide. alpha-D-Galactosyl-(1->4)-beta-D-galactosyl-(1->4)-beta-D-glucosyl-(1<->1)-ceramide + H2O <=> D-Galactose + Lactosylceramide (R03618, EC 3.2.1.22). Catalysed by alpha-galactosidase: AV940_01320.
* (2S,3S)-3-Hydroxy-2-methylbutanoyl-CoA <=> 2-Methylacetoacetyl-CoA. (2S,3S)-3-Hydroxy-2-methylbutanoyl-CoA + NAD+ <=> 2-Methylacetoacetyl-CoA + NADH + H+ (R04203, EC 1.1.1.35). Catalysed by 3-hydroxyacyl-CoA dehydrogenase / enoyl-CoA hydratase / 3-hydroxybutyryl-CoA epimerase: fadJ; 3-hydroxyacyl-CoA dehydrogenase / enoyl-CoA hydratase / 3-hydroxybutyryl-CoA epimerase / enoyl-CoA isomerase: fadB.
* (2S,3S)-3-Hydroxy-2-methylbutanoyl-CoA <=> 2-Methylbut-2-enoyl-CoA. (2S,3S)-3-Hydroxy-2-methylbutanoyl-CoA <=> 2-Methylbut-2-enoyl-CoA + H2O (R04204, EC 4.2.1.17). Catalysed by 3-hydroxyacyl-CoA dehydrogenase / enoyl-CoA hydratase / 3-hydroxybutyryl-CoA epimerase: fadJ; 3-hydroxyacyl-CoA dehydrogenase / enoyl-CoA hydratase / 3-hydroxybutyryl-CoA epimerase / enoyl-CoA isomerase: fadB.
* 2-Methylbut-2-enoyl-CoA <=> (S)-2-Methylbutanoyl-CoA. (S)-2-Methylbutanoyl-CoA + Acceptor <=> 2-Methylbut-2-enoyl-CoA + Reduced acceptor (R03172, EC 1.3.8.7). Catalysed by acyl-CoA dehydrogenase: AV940_00655, AV940_02755.
* O-1-Alk-1-enyl-2-acyl-sn-glycero-3-phosphoethanolamine <=> 2-Acyl-1-(1-alkenyl)-sn-glycero-3-phosphate. O-1-Alk-1-enyl-2-acyl-sn-glycero-3-phosphoethanolamine + H2O <=> 2-Acyl-1-(1-alkenyl)-sn-glycero-3-phosphate + Ethanolamine (R07385, EC 3.1.4.4). Catalysed by phospholipase D1/2: AV940_16445.
* Phenylpropanoate <=> cis-3-(Carboxy-ethyl)-3,5-cyclo-hexadiene-1,2-diol. Phenylpropanoate + Oxygen + NADH + H+ <=> cis-3-(Carboxy-ethyl)-3,5-cyclo-hexadiene-1,2-diol + NAD+ (R06782, EC 1.14.12.19). Catalysed by 3-phenylpropionate/trans-cinnamate dioxygenase ferredoxin reductase component: AV940_03150.
* 5-Hydroxyindoleacetaldehyde <=> 5-Hydroxyindoleacetate. 5-Hydroxyindoleacetaldehyde + NAD+ + H2O <=> 5-Hydroxyindoleacetate + H+ + NADH (R04903, EC 1.2.1.3). Catalysed by aldehyde dehydrogenase (NAD+): AV940_02510.
* L-Selenocystathionine <=> Selenohomocysteine. L-Selenocystathionine + H2O <=> Selenohomocysteine + Ammonia + Pyruvate (R04941, EC 4.4.1.13). Catalysed by cysteine-S-conjugate beta-lyase: AV940_05485, AV940_15775.
* Selenohomocysteine <=> L-Selenomethionine. Selenohomocysteine + 5-Methyltetrahydropteroyltri-L-glutamate <=> L-Selenomethionine + Tetrahydropteroyltri-L-glutamate (R09365, EC 2.1.1.13, 2.1.1.14). Catalysed by 5-methyltetrahydrofolate--homocysteine methyltransferase: AV940_09625; 5-methyltetrahydropteroyltriglutamate--homocysteine methyltransferase: AV940_06245.
* L-Selenomethionine <=> Selenomethionyl-tRNA(Met). ATP + L-Selenomethionine + tRNA(Met) <=> AMP + Diphosphate + Selenomethionyl-tRNA(Met) (R04773, EC 6.1.1.10). Catalysed by methionyl-tRNA synthetase: metG (AV940_11910).
* Guanosine 3'-phosphate <=> Guanosine. Guanosine 3'-phosphate + H2O <=> Guanosine + Orthophosphate (R02148, EC 3.1.3.6). Catalysed by 5'/3'-nucleotidase: AV940_02930.
* Ethanol <=> Acetaldehyde. Ethanol + 2 Ferricytochrome c <=> 2 Ferrocytochrome c + Acetaldehyde + 2 H+ (R05198, EC 1.1.2.8). Catalysed by alcohol dehydrogenase (cytochrome c): AV940_16130.
* trans-3-Chloroacrylic acid <=> trans-3-Chloroallyl aldehyde. trans-3-Chloroallyl aldehyde + H2O <=> trans-3-Chloroacrylic acid + 2 H+ (R05237, EC 1.2.1.3). Catalysed by aldehyde dehydrogenase (NAD+): AV940_02510.
* trans-3-Chloroallyl aldehyde <=> trans-3-Chloro-2-propene-1-ol. trans-3-Chloro-2-propene-1-ol + NAD+ <=> trans-3-Chloroallyl aldehyde + NADH + H+ (R05233, EC 1.1.1.1). Catalysed by S-(hydroxymethyl)glutathione dehydrogenase / alcohol dehydrogenase: AV940_15315.
* trans-3-Chloro-2-propene-1-ol <=> trans-1,3-Dichloropropene. trans-1,3-Dichloropropene + H2O <=> trans-3-Chloro-2-propene-1-ol + Hydrochloric acid (R05367, EC 3.8.1.5). Catalysed by haloalkane dehalogenase: AV940_02785.
* cis-3-Chloroacrylic acid <=> cis-3-Chloroallyl aldehyde. cis-3-Chloroallyl aldehyde + H2O <=> cis-3-Chloroacrylic acid + 2 H+ (R05238, EC 1.2.1.3). Catalysed by aldehyde dehydrogenase (NAD+): AV940_02510.
* cis-3-Chloroallyl aldehyde <=> cis-3-Chloro-2-propene-1-ol. cis-3-Chloro-2-propene-1-ol + NAD+ <=> cis-3-Chloroallyl aldehyde + NADH + H+ (R05234, EC 1.1.1.1). Catalysed by S-(hydroxymethyl)glutathione dehydrogenase / alcohol dehydrogenase: AV940_15315.
* cis-3-Chloro-2-propene-1-ol <=> cis-1,3-Dichloropropene. cis-1,3-Dichloropropene + H2O <=> cis-3-Chloro-2-propene-1-ol + Hydrochloric acid (R05368, EC 3.8.1.5). Catalysed by haloalkane dehalogenase: AV940_02785.
* Chloroacetic acid <=> Chloroacetaldehyde. Chloroacetaldehyde + NAD+ + H2O <=> Chloroacetic acid + NADH + H+ (R05286, EC 1.2.1.3). Catalysed by aldehyde dehydrogenase (NAD+): AV940_02510.
* Chloroacetaldehyde <=> 2-Chloroethanol. 2-Chloroethanol + 2 Ferricytochrome c <=> Chloroacetaldehyde + 2 Ferrocytochrome c + 2 H+ (R05285, EC 1.1.2.8). Catalysed by alcohol dehydrogenase (cytochrome c): AV940_16130.
* 2-Chloroethanol <=> 1,2-Dichloroethane. 1,2-Dichloroethane + H2O <=> 2-Chloroethanol + Hydrochloric acid (R05284, EC 3.8.1.5). Catalysed by haloalkane dehalogenase: AV940_02785.
* Chloroacetic acid <=> Glycolate. Chloroacetic acid + H2O <=> Glycolate + Hydrochloric acid (R05287, EC 3.8.1.2). Catalysed by 2-haloacid dehalogenase: AV940_01635, AV940_06915.
* cis-2-Chloro-4-carboxymethylenebut-2-en-1,4-olide <=> 2-Chloromaleylacetate. cis-2-Chloro-4-carboxymethylenebut-2-en-1,4-olide + H2O <=> 2-Chloromaleylacetate (R05511, EC 3.1.1.45). Catalysed by carboxymethylenebutenolidase: AV940_13965.
* Reduced riboflavin <=> Riboflavin. Reduced riboflavin + NADP+ <=> Riboflavin + NADPH + H+ (R05707, EC 1.5.1.41). Catalysed by NAD(P)H-flavin reductase: fre.
* 1-(1-Alkenyl)-sn-glycero-3-phosphoethanolamine <=> O-1-Alk-1-enyl-2-acyl-sn-glycero-3-phosphoethanolamine. O-1-Alk-1-enyl-2-acyl-sn-glycero-3-phosphoethanolamine + H2O <=> 1-(1-Alkenyl)-sn-glycero-3-phosphoethanolamine + Carboxylate (R07379, EC 3.1.1.4). Catalysed by phospholipase A1/A2: AV940_13185; TAG lipase / steryl ester hydrolase / phospholipase A2 / LPA acyltransferase: AV940_12325.
* 4-Fluoromuconolactone <=> 2-Maleylacetate. 4-Fluoromuconolactone + H2O <=> 2-Maleylacetate + Hydrofluoric acid (R08121, EC 3.1.1.45). Catalysed by carboxymethylenebutenolidase: AV940_13965.
* Reduced riboflavin <=> Riboflavin. Reduced riboflavin + NAD+ <=> Riboflavin + NADH + H+ (R09750, EC 1.5.1.41). Catalysed by NAD(P)H-flavin reductase: fre.
* Linamarin <=> Acetone cyanohydrin. Linamarin + H2O <=> Acetone cyanohydrin + beta-D-Glucose (R10040, EC 3.2.1.21). Catalysed by beta-glucosidase: AV940_04325, AV940_18280; beta-glucosidase: AV940_18240, AV940_19495.
* (S)-2-Aminobutanoate <=> 2-Oxobutanoate. (S)-2-Aminobutanoate + 2-Oxoglutarate <=> 2-Oxobutanoate + L-Glutamate (R10991, EC 2.6.1.42). Catalysed by branched-chain amino acid aminotransferase: AV940_19305.
* (S)-2-Aminobutanoate <=> gamma-L-Glutamyl-L-2-aminobutyrate. ATP + L-Glutamate + (S)-2-Aminobutanoate <=> ADP + Orthophosphate + gamma-L-Glutamyl-L-2-aminobutyrate (R10993, EC 6.3.2.2). Catalysed by glutamate---cysteine ligase: AV940_09235.
* gamma-L-Glutamyl-L-2-aminobutyrate <=> Ophthalmate. ATP + gamma-L-Glutamyl-L-2-aminobutyrate + Glycine <=> ADP + Orthophosphate + Ophthalmate (R10994, EC 6.3.2.3). Catalysed by glutathione synthase: AV940_15190.
* Oxamate <=> Oxalate. Oxamate + H2O <=> Oxalate + Ammonia (R11617, EC 3.5.1.126). Catalysed by oxamate amidohydrolase: AV940_07480.
* H. pylori KDO2-lipid IVA <=> Stearoyl-KDO2-lipid IVA. Octadecanoyl-[acyl-carrier protein] + H. pylori KDO2-lipid IVA <=> Stearoyl-KDO2-lipid IVA + Acyl-carrier protein (R12193, EC 2.3.1.-). Catalysed by Kdo2-lipid IVA lauroyltransferase/acyltransferase: AV940_13640.
* Acyl-[acyl-carrier protein] <=> Acyl phosphate. Acyl-[acyl-carrier protein] + Orthophosphate <=> Acyl phosphate + Acyl-carrier protein (R12240, EC 2.3.1.274). Catalysed by phosphate acyltransferase: AV940_06870.
* Daidzin <=> Daidzein. Daidzin + H2O <=> Daidzein + beta-D-Glucose (R13051, EC 3.2.1.21). Catalysed by beta-glucosidase: AV940_04325, AV940_18280; beta-glucosidase: AV940_18240, AV940_19495.
* Acyl-[acyl-carrier protein] + Malonyl-[acyl-carrier protein] <=> 3-Oxoacyl-[acyl-carrier protein] + CO2 + Acyl-carrier protein (R02768, EC 2.3.1.179, 2.3.1.41). Catalysed by 3-oxoacyl-[acyl-carrier-protein] synthase I: AV940_12200; 3-oxoacyl-[acyl-carrier-protein] synthase II: AV940_06845.
* 1,3,4,6-Tetrachloro-1,4-cyclohexadiene + H2O <=> 2,4,5-Trichloro-2,5-cyclohexadiene-1-ol + Hydrochloric acid (R05369, EC 3.8.1.5). Catalysed by haloalkane dehalogenase: AV940_02785.
* 2,4,5-Trichloro-2,5-cyclohexadiene-1-ol + H2O <=> 2,5-Dichloro-2,5-cyclohexadiene-1,4-diol + Hydrochloric acid (R05370, EC 3.8.1.5). Catalysed by haloalkane dehalogenase: AV940_02785.

[Other genes on the map]
* AV940_05330: cytochrome C oxidase Cbb3 [K00404; EC 7.1.1.9]
* AV940_05335: peptidase S41 [K00405]
* AV940_05345: cytochrome C oxidase Cbb3 [K00406]
* AV940_05340: cytochrome-c oxidase [K00407]
* AV940_03930: ubiquinol-cytochrome c reductase iron-sulfur subunit [K00411; EC 7.1.1.8]
* AV940_03935: cytochrome B [K00412]
* AV940_03940: cytochrome C [K00413]
* AV940_18380: cyd operon protein YbgT [K00424; EC 7.1.1.7]
* AV940_16555: acyl-CoA desaturase [K00507; EC 1.14.19.1]
* AV940_19585: ATP synthase F0F1 subunit A [K02108]
* AV940_19575: ATP F0F1 synthase subunit B [K02109]
* AV940_19580: ATP synthase subunit C [K02110]
* AV940_19565: ATP synthase subunit alpha [K02111; EC 7.1.2.2, 7.2.2.1]
* AV940_19555: ATP synthase subunit beta [K02112; EC 7.1.2.2, 7.2.2.1]
* AV940_19570: ATP F0F1 synthase subunit delta [K02113]
* atpC (AV940_19550): ATP synthase F0F1 subunit epsilon [K02114]
* AV940_19560: ATP F0F1 synthase subunit gamma [K02115]
* AV940_19260: cytochrome C oxidase assembly protein [K02258]
* AV940_19265: cytochrome oxidase subunit I [K02274; EC 7.1.1.9]
* AV940_19270: cytochrome B559 subunit alpha [K02275; EC 7.1.1.9]
* AV940_19255: MFS transporter [K02276; EC 7.1.1.9]
* AV940_14190: cytochrome o ubiquinol oxidase subunit III [K02299]
* AV940_14195: cytochrome o ubiquinol oxidase subunit IV [K02300]
* AV940_01850: lipopolysaccharide heptosyltransferase [K02841; EC 2.4.99.23]
* AV940_15085: cell division protein FtsI [K03587; EC 3.4.16.4]
* AV940_18580: pyridine nucleotide-disulfide oxidoreductase [K03885; EC 1.6.5.9]
* AV940_01915: penicillin-binding protein 1B [K05365; EC 2.4.99.28, 3.4.16.4]
* AV940_02120: penicillin-sensitive transpeptidase [K05366; EC 2.4.99.28, 3.4.16.4]
* AV940_06435: penicillin-binding protein 2 [K05515; EC 3.4.16.4]
* AV940_06450: D-alanyl-D-alanine carboxypeptidase [K07258; EC 3.4.16.4]
* AV940_14805: hypothetical protein [K21162]
* AV940_12265: fatty acid desaturase [K22769; EC 1.14.19.-]
* AV940_12260: oxidoreductase [K22770]

[Modules complete in this genome]
* Valine/isoleucine biosynthesis, pyruvate => valine / 2-oxobutanoate => isoleucine (M00019)
* Serine biosynthesis, glycerate-3P => serine (M00020)
* Cysteine biosynthesis, serine => cysteine (M00021)
* Shikimate pathway, phosphoenolpyruvate + erythrose-4P => chorismate (M00022)
* Tryptophan biosynthesis, chorismate => tryptophan (M00023)
* Riboflavin biosynthesis, plants and bacteria, GTP => riboflavin/FMN/FAD (M00125)
* Tetrahydrofolate biosynthesis, GTP => THF (M00126)
* Histidine biosynthesis, PRPP => histidine (M00026)
* De novo purine biosynthesis, PRPP + glutamine => IMP (M00048)
* Adenine ribonucleotide biosynthesis, IMP => ADP,ATP (M00049)
* Guanine ribonucleotide biosynthesis, IMP => GDP,GTP (M00050)
* Pyrimidine ribonucleotide biosynthesis, UMP => UDP/UTP,CDP/CTP (M00052)
* Cytochrome c oxidase, cbb3-type (M00156)
* Deoxyribonucleotide biosynthesis, ADP/GDP/CDP/UDP => dATP/dGTP/dCTP/dUTP (M00053)
* Leucine degradation, leucine => acetoacetate + acetyl-CoA (M00036)
* beta-Oxidation, acyl-CoA synthesis (M00086)
* Glucuronate degradation, glucuronate => pyruvate + glyceraldehyde-3P (M00061)
* CMP-KDO biosynthesis, ribulose-5P => CMP-KDO (M00063)
* Cytochrome bd ubiquinol oxidase (M00153)
* Succinate dehydrogenase, prokaryotes (M00149)
* Citrate cycle, first carbon oxidation, oxaloacetate => 2-oxoglutarate (M00010)
* Citrate cycle, second carbon oxidation, 2-oxoglutarate => oxaloacetate (M00011)
* Glyoxylate cycle (M00012)
* Glycolysis, core module involving three-carbon compounds (M00002)
* Gluconeogenesis, oxaloacetate => fructose-6P (M00003)
* Pentose phosphate pathway (Pentose phosphate cycle) (M00004)
* PRPP biosynthesis, ribose-5P => PRPP (M00005)
* Pentose phosphate pathway, oxidative phase, glucose-6P => ribulose-5P (M00006)
* Glycolysis (Embden-Meyerhof pathway), glucose => pyruvate (M00001)
* NAD biosynthesis, aspartate => quinolinate => NAD (M00115)
* Ubiquinone biosynthesis, prokaryotes, chorismate (+ polyprenyl-PP) => ubiquinol (M00117)
* Glutathione biosynthesis, glutamate => glutathione (M00118)
* Pentose phosphate pathway, non-oxidative phase, fructose-6P => ribose-5P (M00007)
* Entner-Doudoroff pathway, glucose-6P => glyceraldehyde-3P + pyruvate (M00008)
* Citrate cycle (TCA cycle, Krebs cycle) (M00009)
* Proline biosynthesis, glutamate => proline (M00015)
* Lysine biosynthesis, succinyl-DAP pathway, aspartate => lysine (M00016)
* Threonine biosynthesis, aspartate => homoserine => threonine (M00018)
* Coenzyme A biosynthesis, pantothenate => CoA (M00120)
* Biotin biosynthesis, pimeloyl-ACP/CoA => biotin (M00123)
* Pyridoxal phosphate biosynthesis, erythrose-4P => pyridoxal-P (M00124)
* Assimilatory sulfate reduction, sulfate => H2S (M00176)
* Cytochrome bc1 complex respiratory unit (M00151)
* Cytochrome c oxidase, prokaryotes (M00155)
* UDP-Glc biosynthesis, Glc => UDP-Glc (M00549)
* Betaine biosynthesis, choline => betaine (M00555)
* Glycine cleavage system (M00621)
* Galactose degradation, Leloir pathway, galactose => alpha-D-glucose-1P (M00632)
* Cytochrome o ubiquinol oxidase (M00417)
* UDP-Gal biosynthesis, Gal => UDP-Gal (M00554)
* Isoleucine biosynthesis, threonine => 2-oxobutanoate => isoleucine (M00570)
* F-type ATPase, prokaryotes and chloroplasts (M00157)
* Phosphate acetyltransferase-acetate kinase pathway, acetyl-CoA => acetate (M00579)
* Leucine biosynthesis, 2-oxoisovalerate => 2-oxoisocaproate (M00432)
* Fatty acid biosynthesis, initiation (M00082)
* Fatty acid biosynthesis, elongation (M00083)
* CAM (Crassulacean acid metabolism), dark (M00168)
* Pyruvate oxidation, pyruvate => acetyl-CoA (M00307)
* beta-Oxidation (M00087)
* Phosphatidylethanolamine (PE) biosynthesis, PA => PS => PE (M00093)
* Siroheme biosynthesis, glutamyl-tRNA => siroheme (M00846)
* Glycogen degradation, glycogen => glucose-6P (M00855)
* dTDP-L-Rha biosynthesis, Glc-1P => dTDP-L-Rha (M00793)
* Glycogen biosynthesis, glucose-1P => glycogen/starch (M00854)
* Lipoic acid biosynthesis, plants and bacteria, octanoyl-ACP => dihydrolipoyl-E2/H (M00881)
* Molybdenum cofactor biosynthesis, GTP => molybdenum cofactor (M00880)
* Proline degradation, proline => glutamate (M00970)
* Guanine ribonucleotide degradation, GMP => Urate (M00959)
* UDP-GlcNAc biosynthesis, prokaryotes, Fru-6P => UDP-GlcNAc (M00909)
* Adenine ribonucleotide degradation, AMP => Urate (M00958)
* UDP-MurNAc biosynthesis, Fru-6P => UDP-MurNAc (M00995)
* UDP-GlcA/GalA biosynthesis, UDP-Glc => UDP-GlcA => UDP-GalA (M00999)
* Methylcitrate cycle (M00982)
